Porphyrin and chlorophyll metabolism in Mycoplasmoides pneumoniae M1139
Subsystem of 1263763.3 (emmamglass/PATHGENN), a genome-scale metabolic model of Mycoplasmoides pneumoniae M1139. It holds 3 reactions and 2 genes.
The model file names no subsystems; reactions are grouped by the subsystem or pathway that their identifiers have in BiGG, VMH, KEGG or MetaCyc, so a group may be only a fragment of its pathway.
Gene identifiers with a prefix, such as pth:PTH_0951, appear to be sequence matches in KEGG and can belong to other species.

1. S-Adenosyl-L-Methionine:Cobalt-Precorrin-5B (C1)-Methyltransferase (rxn07587_c), EC 2.1.1.195
   Cobalt-precorrin 5B + S-Adenosyl-L-methionine <=> S-Adenosyl-homocysteine + Cobalt-precorrin 6 + H+  (cytosol)
   Genes: pth:PTH_0951

2. Anaerobic Cobalt Chelatase (rxn37661_c), EC 4.99.1.3
   Co2+ + Sirohydrochlorin <=> Cobalt-precorrin 2 + 2 H+  (cytosol)
   Genes: kal:KALB_1452

3. RXN-5285 (rxn28309_c), EC 1.3.1.33
   Divinylprotochlorophyllide + NADPH + H+ => Divinyl chlorophyllide a + NADP  (cytosol)